Biosynthesis of secondary metabolites - Kitasatospora setae (part 3 of 3)
KEGG pathway ksk01110
Organism: Kitasatospora setae (Prokaryotes > Bacteria > Actinomycetota > Kitasatospora)
Genes are placed on KEGG's reference pathway by orthology. The organism may not use every step.

Further reactions:
Phosphatidylcholine <=> 1,2-Diacyl-sn-glycerol. Phosphatidylcholine + H2O <=> 1,2-Diacyl-sn-glycerol + Choline phosphate (R01312, EC 3.1.4.3). Catalysed by phospholipase C: KSE_27710, KSE_57890.
Links Triacylglycerol and 1,2-Diacyl-sn-glycerol. Triacylglycerol + CoA <=> 1,2-Diacyl-sn-glycerol + Acyl-CoA (R02251, EC 2.3.1.20). Catalysed by wax synthase / diacylglycerol O-acyltransferase: KSE_72050.
Phosphatidylethanolamine <=> 1,2-Diacyl-sn-glycerol. Phosphatidylethanolamine + H2O <=> 1,2-Diacyl-sn-glycerol + Ethanolamine phosphate (R02052, EC 3.1.4.3). Catalysed by phospholipase C: KSE_27710, KSE_57890.
ADP <=> ATP. ATP + NDP <=> ADP + Nucleoside triphosphate (R00331, EC 2.7.4.6). Catalysed by nucleoside-diphosphate kinase: ndk1 (KSE_26170), ndk2 (KSE_41990).
L-Ornithine <=> L-Glutamate 5-semialdehyde. L-Ornithine + 2-Oxoglutarate <=> L-Glutamate 5-semialdehyde + L-Glutamate (R00667, EC 2.6.1.13). Catalysed by ornithine--oxo-acid transaminase: KSE_17550.
L-Glutamate 5-semialdehyde <=> L-Glutamyl 5-phosphate. L-Glutamate 5-semialdehyde + Orthophosphate + NADP+ <=> L-Glutamyl 5-phosphate + NADPH + H+ (R03313, EC 1.2.1.41). Catalysed by glutamate-5-semialdehyde dehydrogenase: proA (KSE_26010).
N-Acetyl-L-glutamate 5-semialdehyde <=> N-Acetyl-L-glutamate 5-phosphate. N-Acetyl-L-glutamate 5-semialdehyde + Orthophosphate + NADP+ <=> N-Acetyl-L-glutamate 5-phosphate + NADPH + H+ (R03443, EC 1.2.1.38). Catalysed by N-acetyl-gamma-glutamyl-phosphate reductase: argC (KSE_14910).
L-Ornithine <=> Putrescine. L-Ornithine <=> Putrescine + CO2 (R00670, EC 4.1.1.17). Catalysed by ornithine decarboxylase: KSE_67300.
S-Adenosylmethioninamine + Putrescine <=> Spermidine. S-Adenosylmethioninamine + Putrescine <=> 5'-Methylthioadenosine + Spermidine (R01920, EC 2.5.1.16). Catalysed by spermidine synthase: speE (KSE_38360).
sn-Glycerol 3-phosphate <=> Glycerone phosphate. sn-Glycerol 3-phosphate + NAD+ <=> Glycerone phosphate + NADH + H+ (R00842, EC 1.1.1.94). Catalysed by glycerol-3-phosphate dehydrogenase (NAD(P)+): gpsA (KSE_51490).
sn-Glycerol 3-phosphate <=> Glycerone phosphate. sn-Glycerol 3-phosphate + NADP+ <=> Glycerone phosphate + NADPH + H+ (R00844, EC 1.1.1.94). Catalysed by glycerol-3-phosphate dehydrogenase (NAD(P)+): gpsA.
sn-Glycerol 3-phosphate <=> Glycerone phosphate. sn-Glycerol 3-phosphate + FAD <=> Glycerone phosphate + FADH2 (R00848, EC 1.1.5.3). Catalysed by glycerol-3-phosphate dehydrogenase: glpD (KSE_15670).
D-Ribulose 5-phosphate <=> D-Xylulose 5-phosphate (R01529, EC 5.1.3.1). Catalysed by ribulose-phosphate 3-epimerase: rpe (KSE_13670).
2-Polyprenyl-6-methoxy-1,4-benzoquinone <=> 2-Polyprenyl-3-methyl-6-methoxy-1,4-benzoquinone. 2-Polyprenyl-6-methoxy-1,4-benzoquinone + S-Adenosyl-L-methionine <=> 2-Polyprenyl-3-methyl-6-methoxy-1,4-benzoquinone + S-Adenosyl-L-homocysteine (R08774). Catalysed by demethylmenaquinone methyltransferase / 2-methoxy-6-polyprenyl-1,4-benzoquinol methylase: ubiE.
D-Fructose 6-phosphate <=> D-Fructose 1,6-bisphosphate. ATP + D-Fructose 6-phosphate <=> ADP + D-Fructose 1,6-bisphosphate (R00756, EC 2.7.1.11). Catalysed by ATP-dependent phosphofructokinase / diphosphate-dependent phosphofructokinase: KSE_08490, KSE_51540.
D-Fructose 1,6-bisphosphate <=> Glycerone phosphate + D-Glyceraldehyde 3-phosphate (R01068, EC 4.1.2.13). Catalysed by fructose-bisphosphate aldolase, class II: fba (KSE_38400), KSE_43980.
D-Glyceraldehyde 3-phosphate <=> Glycerone phosphate (R01015, EC 5.3.1.1). Catalysed by triosephosphate isomerase (TIM): tpiA (KSE_55420).
D-Glyceraldehyde 3-phosphate <=> 3-Phospho-D-glyceroyl phosphate. D-Glyceraldehyde 3-phosphate + Orthophosphate + NAD+ <=> 3-Phospho-D-glyceroyl phosphate + NADH + H+ (R01061, EC 1.2.1.12). Catalysed by glyceraldehyde 3-phosphate dehydrogenase (phosphorylating): gap2 (KSE_37010), gap1 (KSE_55400), KSE_60240.
D-Glyceraldehyde 3-phosphate + D-Fructose 6-phosphate <=> D-Erythrose 4-phosphate + D-Xylulose 5-phosphate. D-Fructose 6-phosphate + D-Glyceraldehyde 3-phosphate <=> D-Erythrose 4-phosphate + D-Xylulose 5-phosphate (R01067, EC 2.2.1.1). Catalysed by transketolase: KSE_20110, tkt (KSE_55490).
D-Glyceraldehyde 3-phosphate + Sedoheptulose 7-phosphate <=> D-Xylulose 5-phosphate + D-Ribose 5-phosphate. Sedoheptulose 7-phosphate + D-Glyceraldehyde 3-phosphate <=> D-Ribose 5-phosphate + D-Xylulose 5-phosphate (R01641, EC 2.2.1.1). Catalysed by transketolase: KSE_20110, tkt.
D-Ribose 5-phosphate <=> 5-Phospho-alpha-D-ribose 1-diphosphate. ATP + D-Ribose 5-phosphate <=> AMP + 5-Phospho-alpha-D-ribose 1-diphosphate (R01049, EC 2.7.6.1). Catalysed by ribose-phosphate pyrophosphokinase: prsA (KSE_46410).
D-Ribose 5-phosphate <=> D-Ribulose 5-phosphate (R01056, EC 5.3.1.6). Catalysed by ribose 5-phosphate isomerase B: rpiB (KSE_26340).
D-Glyceraldehyde 3-phosphate + Sedoheptulose 7-phosphate <=> D-Erythrose 4-phosphate + D-Fructose 6-phosphate. Sedoheptulose 7-phosphate + D-Glyceraldehyde 3-phosphate <=> D-Erythrose 4-phosphate + D-Fructose 6-phosphate (R08575, EC 2.2.1.2). Catalysed by transaldolase: tal1 (KSE_55480), tal2 (KSE_74190).
D-Fructose 6-phosphate <=> D-Fructose 1,6-bisphosphate. D-Fructose 1,6-bisphosphate + H2O <=> D-Fructose 6-phosphate + Orthophosphate (R00762, EC 3.1.3.11). Catalysed by fructose-1,6-bisphosphatase II: glpX (KSE_47830).
D-Fructose 6-phosphate <=> D-Fructose 1,6-bisphosphate. Diphosphate + D-Fructose 6-phosphate <=> Orthophosphate + D-Fructose 1,6-bisphosphate (R00764, EC 2.7.1.90). Catalysed by ATP-dependent phosphofructokinase / diphosphate-dependent phosphofructokinase: KSE_08490, KSE_51540.
NDP-2-amino-4-oxo-2,6-dideoxy-D-galactose <=> NDP-2-amino-2,6-dideoxy-D-galactose (R11433). Catalysed by NDP-hexose 4-ketoreductase: KSE_48810.
2-Oxoadipate <=> Glutaryl-CoA. 2-Oxoadipate + CoA + NAD+ <=> Glutaryl-CoA + CO2 + NADH + H+ (R01933, EC 1.2.1.-). Catalysed by dihydrolipoyl dehydrogenase: lpd1, lpd2.
Glutaryl-CoA <=> Crotonoyl-CoA. Glutaryl-CoA + Electron-transferring flavoprotein <=> Crotonoyl-CoA + Reduced electron-transferring flavoprotein + CO2 (R02488, EC 1.3.8.6). Catalysed by glutaryl-CoA dehydrogenase: fadE7 (KSE_61860).
Deacetylcephalosporin C <=> Cephalosporin C. Cephalosporin C + H2O <=> Deacetylcephalosporin C + Acetate (R03062, EC 3.1.1.41). Catalysed by cephalosporin-C deacetylase: axe1 (KSE_04670), axe2 (KSE_10120).
Indole <=> L-Tryptophan. L-Serine + Indole <=> L-Tryptophan + H2O (R00674, EC 4.2.1.20). Catalysed by tryptophan synthase alpha chain: trpA; tryptophan synthase beta chain: trpB1; tryptophan synthase beta chain: trpB3, trpB2.
Urea <=> Urea-1-carboxylate. ATP + Urea + HCO3- <=> ADP + Orthophosphate + Urea-1-carboxylate (R00774, EC 6.3.4.6). Catalysed by urea/guanidine carboxylase: KSE_50750.
Urea-1-carboxylate <=> CO2. Urea-1-carboxylate + H2O <=> 2 CO2 + 2 Ammonia (R00005, EC 3.5.1.54). Catalysed by allophanate hydrolase: KSE_50740.
L-Arginine <=> L-Citrulline. L-Arginine + H2O <=> L-Citrulline + Ammonia (R00552, EC 3.5.3.6). Catalysed by arginine deiminase: arcA (KSE_42230).
L-Arginine <=> Agmatine. L-Arginine <=> Agmatine + CO2 (R00566, EC 4.1.1.19). Catalysed by arginine decarboxylase: KSE_05820.
Agmatine <=> N-Carbamoylputrescine. Agmatine + H2O <=> N-Carbamoylputrescine + Ammonia (R01416, EC 3.5.3.12). Catalysed by agmatine deiminase: aguA (KSE_19630).
Propanoyl-CoA <=> (S)-Methylmalonyl-CoA. ATP + Propanoyl-CoA + HCO3- <=> ADP + Orthophosphate + (S)-Methylmalonyl-CoA (R01859, EC 6.4.1.3). Catalysed by propionyl-CoA carboxylase alpha subunit: KSE_72300; acetyl-CoA/propionyl-CoA/long-chain acyl-CoA carboxylase, biotin carboxylase, biotin carboxyl carrier protein: KSE_29850; propionyl-CoA/long-chain acyl-CoA carboxylase carboxyl transferase subunit: pccB (KSE_29780); acyl-CoA carboxylase epsilon subunit: KSE_29790.
Prephenate <=> 3-(4-Hydroxyphenyl)pyruvate. Prephenate + NAD+ <=> 3-(4-Hydroxyphenyl)pyruvate + CO2 + NADH + H+ (R01728, EC 1.3.1.12). Catalysed by prephenate dehydrogenase: KSE_57560.
Isocitrate <=> Oxalosuccinate. Isocitrate + NADP+ <=> Oxalosuccinate + NADPH + H+ (R01899, EC 1.1.1.42). Catalysed by isocitrate dehydrogenase: icd (KSE_09990).
Oxalosuccinate <=> 2-Oxoglutarate. Oxalosuccinate <=> 2-Oxoglutarate + CO2 (R00268, EC 1.1.1.42). Catalysed by isocitrate dehydrogenase: icd.
(S)-Malate <=> Fumarate. (S)-Malate <=> Fumarate + H2O (R01082, EC 4.2.1.2). Catalysed by fumarate hydratase, class I: fum (KSE_47800); fumarate hydratase, class II: fumC (KSE_61850).
D-Glucose 1-phosphate <=> alpha-D-Glucose 6-phosphate (R00959, EC 5.4.2.2). Catalysed by phosphoglucomutase: pgm2 (KSE_60870).
alpha-D-Glucose 6-phosphate <=> beta-D-Glucose 6-phosphate (R02739, EC 5.3.1.9). Catalysed by glucose-6-phosphate isomerase: pgi (KSE_27170).
beta-D-Glucose 6-phosphate <=> D-Glucono-1,5-lactone 6-phosphate. beta-D-Glucose 6-phosphate + NADP+ <=> D-Glucono-1,5-lactone 6-phosphate + NADPH + H+ (R02736, EC 1.1.1.363, 1.1.1.49). Catalysed by glucose-6-phosphate 1-dehydrogenase: zwf (KSE_55470).
D-Glucono-1,5-lactone 6-phosphate <=> 6-Phospho-D-gluconate. D-Glucono-1,5-lactone 6-phosphate + H2O <=> 6-Phospho-D-gluconate (R02035, EC 3.1.1.31). Catalysed by 6-phosphogluconolactonase: pgl (KSE_55450).
6-Phospho-D-gluconate <=> D-Ribulose 5-phosphate. 6-Phospho-D-gluconate + NADP+ <=> D-Ribulose 5-phosphate + CO2 + NADPH + H+ (R01528, EC 1.1.1.44). Catalysed by 6-phosphogluconate dehydrogenase: KSE_39210.
6-Phospho-D-gluconate <=> D-Ribulose 5-phosphate. 6-Phospho-D-gluconate + NAD+ <=> D-Ribulose 5-phosphate + CO2 + NADH + H+ (R10221, EC 1.1.1.343). Catalysed by 6-phosphogluconate dehydrogenase: KSE_39210.
beta-D-Glucose 6-phosphate <=> D-Glucono-1,5-lactone 6-phosphate. beta-D-Glucose 6-phosphate + NAD+ <=> D-Glucono-1,5-lactone 6-phosphate + NADH + H+ (R10907, EC 1.1.1.363). Catalysed by glucose-6-phosphate 1-dehydrogenase: zwf.
alpha-D-Glucose 6-phosphate <=> beta-D-Fructose 6-phosphate (R02740, EC 5.3.1.9). Catalysed by glucose-6-phosphate isomerase: pgi.
alpha-D-Glucose 6-phosphate <=> D-Fructose 6-phosphate (R13199, EC 5.3.1.9). Catalysed by glucose-6-phosphate isomerase: pgi.
D-Glucose 1-phosphate <=> D-Glucose 6-phosphate (R08639, EC 5.4.2.2). Catalysed by phosphoglucomutase: pgm2.
D-Glucose 6-phosphate <=> D-Glucose. ATP + D-Glucose <=> ADP + D-Glucose 6-phosphate (R00299, EC 2.7.1.2). Catalysed by glucokinase: KSE_10190, KSE_11200, KSE_20940, glk1 (KSE_21660), KSE_44000, KSE_61440, glk2 (KSE_63960).
D-Gluconic acid <=> 6-Phospho-D-gluconate. ATP + D-Gluconic acid <=> ADP + 6-Phospho-D-gluconate (R01737, EC 2.7.1.12). Catalysed by gluconokinase: KSE_15690.
D-Glucose 6-phosphate <=> D-Fructose 6-phosphate (R00771, EC 5.3.1.9). Catalysed by glucose-6-phosphate isomerase: pgi.
D-Glucose 6-phosphate <=> 1D-myo-Inositol 3-phosphate (R07324, EC 5.5.1.4). Catalysed by myo-inositol-1-phosphate synthase: ino1 (KSE_38980).
1D-myo-Inositol 3-phosphate <=> myo-Inositol. 1D-myo-Inositol 3-phosphate + H2O <=> myo-Inositol + Orthophosphate (R01187, EC 3.1.3.25). Catalysed by myo-inositol-1(or 4)-monophosphatase: KSE_01510, KSE_24470, KSE_54310, KSE_72350.
Starch <=> D-Glucose 1-phosphate. Starch + Orthophosphate <=> Amylose + D-Glucose 1-phosphate (R02111, EC 2.4.1.1). Catalysed by glycogen phosphorylase: glgP (KSE_50700); 4-alpha-glucanotransferase: malQ (KSE_54900).
Starch <=> Maltose + Dextrin. Starch <=> Dextrin + Maltose (R02112, EC 3.2.1.1). Catalysed by alpha-amylase: KSE_23300, KSE_69240; maltose alpha-D-glucosyltransferase / alpha-amylase: treS1 (KSE_00890t), treS2 (KSE_50680), treS3 (KSE_75850t).
Maltodextrin <=> Maltose. Maltodextrin + H2O <=> Maltose (R11262, EC 3.2.1.1). Catalysed by alpha-amylase: KSE_23300, KSE_69240; maltose alpha-D-glucosyltransferase / alpha-amylase: treS1, treS2, treS3.
alpha,alpha-Trehalose <=> D-Glucose. alpha,alpha-Trehalose + Orthophosphate <=> D-Glucose + beta-D-Glucose 1-phosphate (R02727, EC 2.4.1.64). Catalysed by alpha,alpha-trehalose phosphorylase: KSE_42660.
L-Homoserine <=> O-Succinyl-L-homoserine. Succinyl-CoA + L-Homoserine <=> CoA + O-Succinyl-L-homoserine (R01777, EC 2.3.1.46). Catalysed by homoserine O-acetyltransferase/O-succinyltransferase: metX (KSE_72870).
O-Succinyl-L-homoserine <=> Succinate + L-Cystathionine. O-Succinyl-L-homoserine + L-Cysteine <=> L-Cystathionine + Succinate (R03260, EC 2.5.1.48). Catalysed by cystathionine gamma-synthase: metB (KSE_47320).
Succinate <=> Succinyl-CoA. ATP + Succinate + CoA <=> ADP + Orthophosphate + Succinyl-CoA (R00405, EC 6.2.1.5). Catalysed by succinyl-CoA synthetase alpha subunit: sucD (KSE_30750); succinyl-CoA synthetase beta subunit: sucC (KSE_30760).
Succinate <=> Fumarate. Quinone + Succinate <=> Hydroquinone + Fumarate (R02164, EC 1.3.5.1). Catalysed by succinate dehydrogenase flavoprotein subunit: sdhA1 (KSE_30410), sdhA2 (KSE_71980); succinate dehydrogenase iron-sulfur subunit: sdhB1 (KSE_30420), sdhB2 (KSE_71990); succinate dehydrogenase cytochrome b subunit: sdhC1 (KSE_30390), sdhC2 (KSE_71970); succinate dehydrogenase membrane anchor subunit: sdhD (KSE_30400).
L-Threonine <=> Glycine. L-Threonine <=> Glycine + Acetaldehyde (R00751, EC 4.1.2.48). Catalysed by threonine aldolase: KSE_17040.
L-Threonine <=> 2-Oxobutanoate. L-Threonine <=> 2-Oxobutanoate + Ammonia (R00996, EC 4.3.1.19). Catalysed by threonine dehydratase: KSE_09120, KSE_09810, KSE_33070, KSE_47340.
Penicillin <=> 6-Aminopenicillanate. Penicillin + H2O <=> Carboxylate + 6-Aminopenicillanate (R02170, EC 3.5.1.11). Catalysed by penicillin G amidase: KSE_45820.
Penicillin <=> Penicilloic acid. Penicillin + H2O <=> Penicilloic acid (R06363, EC 3.5.2.6). Catalysed by beta-lactamase class A: KSE_57690.
Fe-coproporphyrin III <=> Coproporphyrin III. Fe-coproporphyrin III + 2 H+ <=> Coproporphyrin III + Fe2+ (R11329, EC 4.99.1.9). Catalysed by protoporphyrin/coproporphyrin ferrochelatase: hemH.
Aminofructose 6-phosphate <=> Iminoerythrose 4-phosphate. Aminofructose 6-phosphate + D-Ribose 5-phosphate <=> Iminoerythrose 4-phosphate + Sedoheptulose 7-phosphate (R06590, EC 2.2.1.1). Catalysed by transketolase: KSE_20110, tkt.
AMP <=> ADP. ATP + AMP <=> 2 ADP (R00127, EC 2.7.4.3). Catalysed by adenylate kinase: adk (KSE_31410).
IMP <=> 1-(5'-Phosphoribosyl)-5-formamido-4-imidazolecarboxamide. IMP + H2O <=> 1-(5'-Phosphoribosyl)-5-formamido-4-imidazolecarboxamide (R01127, EC 3.5.4.10). Catalysed by phosphoribosylaminoimidazolecarboxamide formyltransferase / IMP cyclohydrolase: purH (KSE_30590).
IMP <=> Xanthosine 5'-phosphate. IMP + NAD+ + H2O <=> Xanthosine 5'-phosphate + NADH + H+ (R01130, EC 1.1.1.205). Catalysed by IMP dehydrogenase: KSE_31030, guaB1 (KSE_31040).
Xanthosine 5'-phosphate <=> Xanthine. Xanthosine 5'-phosphate + Diphosphate <=> Xanthine + 5-Phospho-alpha-D-ribose 1-diphosphate (R02142, EC 2.4.2.8). Catalysed by hypoxanthine phosphoribosyltransferase: hprT (KSE_43810).
Xanthosine 5'-phosphate <=> Xanthosine. Xanthosine 5'-phosphate + H2O <=> Xanthosine + Orthophosphate (R02719, EC 3.1.3.5). Catalysed by 5'-nucleotidase: KSE_43570, KSE_74800; 5'-nucleotidase: KSE_27940; 5'-nucleotidase / UDP-sugar diphosphatase: KSE_05670.
Xanthosine <=> Xanthine. Xanthosine + Orthophosphate <=> Xanthine + alpha-D-Ribose 1-phosphate (R02297, EC 2.4.2.1). Catalysed by purine-nucleoside phosphorylase: punA (KSE_29910); purine/pyrimidine-nucleoside phosphorylase: KSE_03990.
Sulfate <=> Adenylyl sulfate. ATP + Sulfate <=> Diphosphate + Adenylyl sulfate (R00529, EC 2.7.7.4). Catalysed by sulfate adenylyltransferase subunit 1: cysN (KSE_19840); sulfate adenylyltransferase subunit 2: cysD (KSE_19850).
L-Asparagine <=> L-Aspartate. ATP + L-Aspartate + L-Glutamine + H2O <=> AMP + Diphosphate + L-Asparagine + L-Glutamate (R00578, EC 6.3.5.4). Catalysed by asparagine synthase (glutamine-hydrolysing): KSE_08110, KSE_08920, KSE_41230, KSE_41390, KSE_47080.
Ethanol <=> Acetaldehyde. Ethanol + NAD+ <=> Acetaldehyde + NADH + H+ (R00754, EC 1.1.1.1). Catalysed by S-(hydroxymethyl)glutathione dehydrogenase / alcohol dehydrogenase: KSE_01540, KSE_24060; acetaldehyde dehydrogenase / alcohol dehydrogenase: adhE (KSE_27680); alcohol dehydrogenase, propanol-preferring: KSE_23240, adh (KSE_66420).
5-Phosphoribosylamine <=> 5-Phospho-alpha-D-ribose 1-diphosphate. 5-Phosphoribosylamine + Diphosphate + L-Glutamate <=> L-Glutamine + 5-Phospho-alpha-D-ribose 1-diphosphate + H2O (R01072, EC 2.4.2.14). Catalysed by amidophosphoribosyltransferase: purF (KSE_41570).
L-Leucine <=> 4-Methyl-2-oxopentanoate. L-Leucine + 2-Oxoglutarate <=> 4-Methyl-2-oxopentanoate + L-Glutamate (R01090, EC 2.6.1.42). Catalysed by branched-chain amino acid aminotransferase: KSE_14640, ilvE2, ilvE1.
Butanoyl-CoA <=> Crotonoyl-CoA. Butanoyl-CoA + FAD <=> FADH2 + Crotonoyl-CoA (R01175, EC 1.3.3.6, 1.3.8.7). Catalysed by acyl-CoA oxidase: KSE_12570, KSE_58080, KSE_73310; acyl-CoA dehydrogenase: KSE_16820, KSE_18180.
alpha-D-Glucose <=> beta-D-Glucose (R01602, EC 5.1.3.3). Catalysed by aldose 1-epimerase: galM2 (KSE_17250), galM1 (KSE_74180).
beta-D-Glucose <=> beta-D-Glucose 6-phosphate. ATP + beta-D-Glucose <=> ADP + beta-D-Glucose 6-phosphate (R01600, EC 2.7.1.2). Catalysed by glucokinase: KSE_10190, KSE_11200, KSE_20940, glk1, KSE_44000, KSE_61440, glk2.
beta-D-Glucose <=> beta-D-Glucose 6-phosphate. Polyphosphate + beta-D-Glucose <=> Polyphosphate + beta-D-Glucose 6-phosphate (R02187, EC 2.7.1.63). Catalysed by polyphosphate glucokinase: ppgK (KSE_47920).
Apo-[acyl-carrier protein] <=> Acyl-carrier protein. CoA + Apo-[acyl-carrier protein] <=> Adenosine 3',5'-bisphosphate + Acyl-carrier protein (R01625, EC 2.7.8.7). Catalysed by holo-[acyl-carrier protein] synthase: acpS1 (KSE_31240), acpS2 (KSE_65950).
alpha-D-Glucose <=> alpha-D-Glucose 6-phosphate. ATP + alpha-D-Glucose <=> ADP + alpha-D-Glucose 6-phosphate (R01786, EC 2.7.1.2). Catalysed by glucokinase: KSE_10190, KSE_11200, KSE_20940, glk1, KSE_44000, KSE_61440, glk2.
(S)-3-Hydroxybutanoyl-CoA <=> Acetoacetyl-CoA. (S)-3-Hydroxybutanoyl-CoA + NAD+ <=> Acetoacetyl-CoA + NADH + H+ (R01975, EC 1.1.1.35). Catalysed by 3-hydroxyacyl-CoA dehydrogenase / enoyl-CoA hydratase / 3-hydroxybutyryl-CoA epimerase: KSE_18890.
alpha-D-Glucose <=> alpha-D-Glucose 6-phosphate. Polyphosphate + alpha-D-Glucose <=> Polyphosphate + alpha-D-Glucose 6-phosphate (R02189, EC 2.7.1.63). Catalysed by polyphosphate glucokinase: ppgK.
N-Acetylornithine <=> N-Acetyl-L-glutamate 5-semialdehyde. N-Acetylornithine + 2-Oxoglutarate <=> N-Acetyl-L-glutamate 5-semialdehyde + L-Glutamate (R02283, EC 2.6.1.11). Catalysed by acetylornithine/N-succinyldiaminopimelate aminotransferase: argD (KSE_14880), KSE_20960.
Prunasin <=> Mandelonitrile. Prunasin + H2O <=> Mandelonitrile + D-Glucose (R02558, EC 3.2.1.21). Catalysed by beta-glucosidase: KSE_02360; beta-glucosidase: KSE_07840, KSE_27000, KSE_42550, KSE_57760.
Long-chain alcohol <=> Wax ester. Long-chain acyl-CoA + Long-chain alcohol <=> CoA + Wax ester (R13459, EC 2.3.1.75). Catalysed by wax synthase / diacylglycerol O-acyltransferase: KSE_72050.
Prunasin <=> Amygdalin. Prunasin + D-Glucose <=> Amygdalin + H2O (R02985, EC 3.2.1.21). Catalysed by beta-glucosidase: KSE_02360; beta-glucosidase: KSE_07840, KSE_27000, KSE_42550, KSE_57760.
(S)-3-Hydroxybutanoyl-CoA <=> Crotonoyl-CoA. (S)-3-Hydroxybutanoyl-CoA <=> Crotonoyl-CoA + H2O (R03026, EC 4.2.1.17). Catalysed by enoyl-CoA hydratase: KSE_61760; 3-hydroxyacyl-CoA dehydrogenase / enoyl-CoA hydratase / 3-hydroxybutyryl-CoA epimerase: KSE_18890.
(S)-2-Methylbutanoyl-CoA <=> 2-Methylbut-2-enoyl-CoA. (S)-2-Methylbutanoyl-CoA + Acceptor <=> 2-Methylbut-2-enoyl-CoA + Reduced acceptor (R03172, EC 1.3.8.5, 1.3.8.7). Catalysed by acyl-CoA dehydrogenase: KSE_16820, KSE_18180; short-chain 2-methylacyl-CoA dehydrogenase: fadE3 (KSE_26850).
Links (S)-2-Methylbutanoyl-CoA and CoA. (S)-2-Methylbutanoyl-CoA + Enzyme N6-(dihydrolipoyl)lysine <=> CoA + [Dihydrolipoyllysine-residue (2-methylpropanoyl)transferase] S-(2-methylbutanoyl)dihydrolipoyllysine (R03174, EC 2.3.1.168). Catalysed by 2-oxoisovalerate dehydrogenase E2 component (dihydrolipoyl transacylase): bkdH (KSE_38650), bkdC (KSE_39730).
5-Phosphoribosylamine <=> 5'-Phosphoribosylglycinamide. ATP + 5-Phosphoribosylamine + Glycine <=> ADP + Orthophosphate + 5'-Phosphoribosylglycinamide (R04144, EC 6.3.4.13). Catalysed by phosphoribosylamine---glycine ligase: purD (KSE_38560).
5'-Phosphoribosylglycinamide <=> 5'-Phosphoribosyl-N-formylglycinamide. 10-Formyltetrahydrofolate + 5'-Phosphoribosylglycinamide <=> Tetrahydrofolate + 5'-Phosphoribosyl-N-formylglycinamide (R04325, EC 2.1.2.2). Catalysed by phosphoribosylglycinamide formyltransferase 1: purN2 (KSE_10990), purN1 (KSE_30600).
5'-Phosphoribosyl-N-formylglycinamide <=> 2-(Formamido)-N1-(5'-phosphoribosyl)acetamidine. ATP + 5'-Phosphoribosyl-N-formylglycinamide + L-Glutamine + H2O <=> ADP + Orthophosphate + 2-(Formamido)-N1-(5'-phosphoribosyl)acetamidine + L-Glutamate (R04463, EC 6.3.5.3). Catalysed by phosphoribosylformylglycinamidine synthase subunit PurS: purS (KSE_38470); phosphoribosylformylglycinamidine synthase subunit PurQ / glutaminase: purQ; phosphoribosylformylglycinamidine synthase subunit PurL: purL (KSE_38450).
2-(Formamido)-N1-(5'-phosphoribosyl)acetamidine <=> Aminoimidazole ribotide. ATP + 2-(Formamido)-N1-(5'-phosphoribosyl)acetamidine <=> ADP + Orthophosphate + Aminoimidazole ribotide (R04208, EC 6.3.3.1). Catalysed by phosphoribosylformylglycinamidine cyclo-ligase: purM (KSE_41580).
Aminoimidazole ribotide <=> 5-Carboxyamino-1-(5-phospho-D-ribosyl)imidazole. ATP + Aminoimidazole ribotide + HCO3- <=> ADP + Orthophosphate + 5-Carboxyamino-1-(5-phospho-D-ribosyl)imidazole (R07404, EC 6.3.4.18). Catalysed by 5-(carboxyamino)imidazole ribonucleotide synthase: purK (KSE_29630).
5-Carboxyamino-1-(5-phospho-D-ribosyl)imidazole <=> 1-(5-Phospho-D-ribosyl)-5-amino-4-imidazolecarboxylate (R07405, EC 5.4.99.18). Catalysed by 5-(carboxyamino)imidazole ribonucleotide mutase: purE (KSE_29620).
1-(5-Phospho-D-ribosyl)-5-amino-4-imidazolecarboxylate <=> 1-(5'-Phosphoribosyl)-5-amino-4-(N-succinocarboxamide)-imidazole. ATP + 1-(5-Phospho-D-ribosyl)-5-amino-4-imidazolecarboxylate + L-Aspartate <=> ADP + Orthophosphate + 1-(5'-Phosphoribosyl)-5-amino-4-(N-succinocarboxamide)-imidazole (R04591, EC 6.3.2.6). Catalysed by phosphoribosylaminoimidazole-succinocarboxamide synthase: purC (KSE_38530).
1-(5'-Phosphoribosyl)-5-amino-4-(N-succinocarboxamide)-imidazole <=> 1-(5'-Phosphoribosyl)-5-amino-4-imidazolecarboxamide. 1-(5'-Phosphoribosyl)-5-amino-4-(N-succinocarboxamide)-imidazole <=> Fumarate + 1-(5'-Phosphoribosyl)-5-amino-4-imidazolecarboxamide (R04559, EC 4.3.2.2). Catalysed by adenylosuccinate lyase: purB (KSE_68100).
1-(5'-Phosphoribosyl)-5-amino-4-imidazolecarboxamide <=> 1-(5'-Phosphoribosyl)-5-formamido-4-imidazolecarboxamide. 10-Formyltetrahydrofolate + 1-(5'-Phosphoribosyl)-5-amino-4-imidazolecarboxamide <=> Tetrahydrofolate + 1-(5'-Phosphoribosyl)-5-formamido-4-imidazolecarboxamide (R04560, EC 2.1.2.3). Catalysed by phosphoribosylaminoimidazolecarboxamide formyltransferase / IMP cyclohydrolase: purH.
(2S,3S)-3-Hydroxy-2-methylbutanoyl-CoA <=> 2-Methylacetoacetyl-CoA. (2S,3S)-3-Hydroxy-2-methylbutanoyl-CoA + NAD+ <=> 2-Methylacetoacetyl-CoA + NADH + H+ (R04203, EC 1.1.1.35). Catalysed by 3-hydroxyacyl-CoA dehydrogenase / enoyl-CoA hydratase / 3-hydroxybutyryl-CoA epimerase: KSE_18890.
(2S,3S)-3-Hydroxy-2-methylbutanoyl-CoA <=> 2-Methylbut-2-enoyl-CoA. (2S,3S)-3-Hydroxy-2-methylbutanoyl-CoA <=> 2-Methylbut-2-enoyl-CoA + H2O (R04204, EC 4.2.1.17). Catalysed by enoyl-CoA hydratase: KSE_61760; 3-hydroxyacyl-CoA dehydrogenase / enoyl-CoA hydratase / 3-hydroxybutyryl-CoA epimerase: KSE_18890.
2-Octaprenyl-6-methoxy-1,4-benzoquinone <=> 2-Octaprenyl-3-methyl-6-methoxy-1,4-benzoquinone. 2-Octaprenyl-6-methoxy-1,4-benzoquinone + S-Adenosyl-L-methionine <=> 2-Octaprenyl-3-methyl-6-methoxy-1,4-benzoquinone + S-Adenosyl-L-homocysteine (R04990). Catalysed by demethylmenaquinone methyltransferase / 2-methoxy-6-polyprenyl-1,4-benzoquinol methylase: ubiE.
3,5-Dihydroxy-phenylglycine <=> 3,5-Dihydroxyphenylglyoxylate. 3,5-Dihydroxy-phenylglycine + 2-Oxoglutarate <=> 3,5-Dihydroxyphenylglyoxylate + L-Glutamate (R06634, EC 2.6.1.103). Catalysed by (S)-3,5-dihydroxyphenylglycine transaminase: KSE_65200, KSE_67440.
Diplopterol <=> Squalene. Squalene + H2O <=> Diplopterol (R07323, EC 4.2.1.129). Catalysed by squalene-hopene/tetraprenyl-beta-curcumene cyclase: KSE_17590.
Butanoyl-CoA <=> Crotonoyl-CoA. Butanoyl-CoA + NADP+ <=> Crotonoyl-CoA + NADPH + H+ (R09738, EC 1.3.1.86). Catalysed by crotonyl-CoA reductase: ccr1 (KSE_56510), ccr3 (KSE_65530), ccr2 (KSE_70410).
Very-long-chain acyl-CoA <=> Very-long-chain alpha-carboxyacyl-CoA. ATP + Very-long-chain acyl-CoA + HCO3- <=> ADP + Orthophosphate + Very-long-chain alpha-carboxyacyl-CoA (R13256, EC 6.4.1.-). Catalysed by acetyl-CoA/propionyl-CoA/long-chain acyl-CoA carboxylase, biotin carboxylase, biotin carboxyl carrier protein: KSE_29850; propionyl-CoA/long-chain acyl-CoA carboxylase carboxyl transferase subunit: pccB; acyl-CoA carboxylase epsilon subunit: KSE_29790.
Bilirubin <=> Biliverdin. Bilirubin + Oxidised coenzyme F420-(gamma-Glu)n <=> Biliverdin + Reduced coenzyme F420-(gamma-Glu)n (R12481, EC 1.3.98.-). Catalysed by F420H(2)-dependent biliverdin reductase: KSE_02150.
Links Very-long-chain acyl-[acyl-carrier protein] and Very-long-chain trans-2-enoyl-[acyl-carrier protein]. Very-long-chain acyl-[acyl-carrier protein] + NAD+ <=> Very-long-chain trans-2-enoyl-[acyl-carrier protein] + NADH + H+ (R13265, EC 1.3.1.118). Catalysed by meromycolic acid enoyl-[acyl-carrier protein] reductase: fabI.
UDP-glucose <=> D-Glucose 1-phosphate. UTP + D-Glucose 1-phosphate <=> Diphosphate + UDP-glucose (R00289, EC 2.7.7.9). Catalysed by UTP--glucose-1-phosphate uridylyltransferase: galU2 (KSE_00850t), galU1 (KSE_45850), galU3 (KSE_75890t).
D-Fructose <=> D-Fructose 6-phosphate. ATP + D-Fructose <=> ADP + D-Fructose 6-phosphate (R00760, EC 2.7.1.4). Catalysed by fructokinase: frk (KSE_69010).
Sucrose <=> D-Fructose. Sucrose + H2O <=> D-Fructose + D-Glucose (R00801, EC 3.2.1.20). Catalysed by alpha-glucosidase: aglA3 (KSE_03830), aglA1 (KSE_17210), aglA2 (KSE_66490).
UDP-glucose <=> alpha,alpha'-Trehalose 6-phosphate. UDP-glucose + alpha-D-Glucose 6-phosphate <=> UDP + alpha,alpha'-Trehalose 6-phosphate (R02737, EC 2.4.1.15). Catalysed by trehalose 6-phosphate synthase: otsA (KSE_44060).
alpha,alpha'-Trehalose 6-phosphate <=> alpha,alpha-Trehalose. alpha,alpha'-Trehalose 6-phosphate + H2O <=> alpha,alpha-Trehalose + Orthophosphate (R02778, EC 3.1.3.12). Catalysed by trehalose 6-phosphate phosphatase: otsB (KSE_44050).
(S)-3-Methyl-2-oxopentanoic acid + Enzyme N6-(lipoyl)lysine <=> [Dihydrolipoyllysine-residue (2-methylpropanoyl)transferase] S-(2-methylbutanoyl)dihydrolipoyllysine + CO2 (R04225, EC 1.2.4.4). Catalysed by 2-oxoisovalerate dehydrogenase E1 component subunit alpha: bkdF (KSE_38670), bkdA (KSE_39710); 2-oxoisovalerate dehydrogenase E1 component subunit beta: bkdG (KSE_38660), bkdB (KSE_39720).
Prephytoene diphosphate <=> all-trans-Phytoene + Diphosphate (R07270, EC 2.5.1.32). Catalysed by 15-cis-phytoene synthase: KSE_17620.
Enzyme N6-(dihydrolipoyl)lysine + NAD+ <=> Enzyme N6-(lipoyl)lysine + NADH + H+ (R07618, EC 1.8.1.4). Catalysed by dihydrolipoyl dehydrogenase: lpd1, lpd2.
Long-chain acyl-[acyl-carrier protein] + NAD+ <=> Long-chain trans-2-enoyl-[acyl-carrier protein] + NADH + H+ (R13261, EC 1.3.1.118). Catalysed by meromycolic acid enoyl-[acyl-carrier protein] reductase: fabI.

Other genes on the map:
ppdk (KSE_25300): putative pyruvate, phosphate dikinase [K01006; EC 2.7.9.1]
KSE_17900: putative L-ornithine 5-monooxygenase [K10531; EC 1.14.13.195, 1.14.13.196]

Modules complete in this genome:
Valine/isoleucine biosynthesis, pyruvate => valine / 2-oxobutanoate => isoleucine (M00019)
Cysteine biosynthesis, serine => cysteine (M00021)
Tryptophan biosynthesis, chorismate => tryptophan (M00023)
Riboflavin biosynthesis, plants and bacteria, GTP => riboflavin/FMN/FAD (M00125)
C10-C20 isoprenoid biosynthesis, bacteria (M00364)
C10-C20 isoprenoid biosynthesis, archaea (M00365)
Histidine biosynthesis, PRPP => histidine (M00026)
Pantothenate biosynthesis, valine/L-aspartate => pantothenate (M00119)
Threonine biosynthesis, aspartate => homoserine => threonine (M00018)
Heme biosynthesis, plants and bacteria, glutamate => heme (M00121)
C5 isoprenoid biosynthesis, non-mevalonate pathway (M00096)
Leucine biosynthesis, 2-oxoisovalerate => 2-oxoisocaproate (M00432)
Siroheme biosynthesis, glutamyl-tRNA => siroheme (M00846)
dTDP-L-Rha biosynthesis, Glc-1P => dTDP-L-Rha (M00793)
Ornithine-ammonia cycle (M00978)
